arsenate detoxification I in an organism or community that the file does not name
Subsystem of Cecum.out.p_ctg.gfa.seq.fa.len.circular.fa.045 (ParkinsonLab/ChickenGIT_modeling), a genome-scale metabolic model of an organism or community that the file does not name. It holds 3 reactions and 5 genes.

reaction | equation | compartment | EC | gene rule | PMID
rxn00062_c0: ATP phosphohydrolase (protein-secreting) | H2O + ATP → Phosphate + H+ + ADP | cytosol | 7.5.2.1, 3.6.3.19 | Cecum_out_p_ctg_gfa_seq_fa_len_circular__661712_660219 | -
rxn05145_c0: phosphate-transporting ATPase | H2O [cytosol] + ATP [cytosol] + Phosphate [extracellular space] → 2 Phosphate [cytosol] + H+ [cytosol] + ADP [cytosol] | several | 3.6.3.27, 3.A.1.7.-, 7.3.2.1 | Cecum_out_p_ctg_gfa_seq_fa_len_circular__1315912_1314911 or Cecum_out_p_ctg_gfa_seq_fa_len_circular__1760858_1761913 | -
rxn05195_c0: ATP phosphohydrolase (ferric-ion-transporting) | H2O [cytosol] + ATP [cytosol] + fe3 [extracellular space] → Phosphate [cytosol] + H+ [cytosol] + ADP [cytosol] + fe3 [cytosol] | several | 3.6.3.30, 7.2.2.e | Cecum_out_p_ctg_gfa_seq_fa_len_circular__1704693_1706831 or Cecum_out_p_ctg_gfa_seq_fa_len_circular__1760855_1761811 | -

Genes: Cecum_out_p_ctg_gfa_seq_fa_len_circular__661712_660219, Cecum_out_p_ctg_gfa_seq_fa_len_circular__1315912_1314911, Cecum_out_p_ctg_gfa_seq_fa_len_circular__1760858_1761913, Cecum_out_p_ctg_gfa_seq_fa_len_circular__1704693_1706831, Cecum_out_p_ctg_gfa_seq_fa_len_circular__1760855_1761811